iML1515_TRBA (SchubertP/DeleteriousGenes): Reactions with no subsystem (part 27 of 92)
Organism: Escherichia coli str. K-12 substr. MG1655
7191 reactions and 153 genes.

reaction | equation | compartment | EC | gene rule | PMID
log reactant concentration of M_dhna_c | 5.70801 ∆rG' for R_DHNCOAT → 5.70801 ∆rG' for R_DHNAOT4 | cytosol | - | - | -
log reactant concentration of M_4per_c | 5.70801 ∆rG' for R_E4PD → 5.70801 ∆rG' for R_PERD | cytosol | - | - | -
log reactant concentration of M_ohpb_c | 5.70801 ∆rG' for R_PERD → 5.70801 ∆rG' for R_OHPBAT | cytosol | - | - | -
log reactant concentration of M_phthr_c | 5.70801 ∆rG' for R_OHPBAT + 5.70801 ∆rG' for R_4HTHRK → 5.70801 ∆rG' for R_PDX5PS | cytosol | - | - | -
log reactant concentration of M_pdx5p_c | 5.70801 ∆rG' for R_PYDXNK + 5.70801 ∆rG' for R_PDX5PS → 5.70801 ∆rG' for R_PDXPP + 5.70801 ∆rG' for R_PDX5POi + 5.70801 ∆rG' for R_PDX5PO2 | cytosol | - | - | -
log reactant concentration of M_pydxn_c | 5.70801 ∆rG' for R_PDXPP + 5.70801 ∆rG' for R_PYDXNtpp → 5.70801 ∆rG' for R_PYDXNK | cytosol | - | - | -
log reactant concentration of M_gmhep7p_c | 5.70801 ∆rG' for R_S7PI → 5.70801 ∆rG' for R_GMHEPK | cytosol | - | - | -
log reactant concentration of M_gmhep17bp_c | 5.70801 ∆rG' for R_GMHEPK → 5.70801 ∆rG' for R_GMHEPPA | cytosol | - | - | -
log reactant concentration of M_gmhep1p_c | 5.70801 ∆rG' for R_GMHEPPA → 5.70801 ∆rG' for R_GMHEPAT | cytosol | - | - | -
log reactant concentration of M_adphep_DD_c | 5.70801 ∆rG' for R_GMHEPAT → 5.70801 ∆rG' for R_AGMHE | cytosol | - | - | -
log reactant concentration of M_adphep_LD_c | 5.70801 ∆rG' for R_AGMHE → 5.70801 ∆rG' for R_HEPT4 + 5.70801 ∆rG' for R_HEPT1 + 5.70801 ∆rG' for R_HEPT2 + 5.70801 ∆rG' for R_HEPT3 | cytosol | - | - | -
log reactant concentration of M_hlipa_c | 5.70801 ∆rG' for R_HEPT1 → 5.70801 ∆rG' for R_HEPT2 | cytosol | - | - | -
log reactant concentration of M_hhlipa_c | 5.70801 ∆rG' for R_HEPT2 → 5.70801 ∆rG' for R_HEPK1 | cytosol | - | - | -
log reactant concentration of M_phhlipa_c | 5.70801 ∆rG' for R_HEPK1 → 5.70801 ∆rG' for R_HEPT3 | cytosol | - | - | -
log reactant concentration of M_hphhlipa_c | 5.70801 ∆rG' for R_HEPT3 → 5.70801 ∆rG' for R_HEPK2 | cytosol | - | - | -
log reactant concentration of M_phphhlipa_c | 5.70801 ∆rG' for R_HEPK2 → 5.70801 ∆rG' for R_MOAT3C | cytosol | - | - | -
log reactant concentration of M_6pgg_c | 5.70801 ∆rG' for R_CELBpts → 5.70801 ∆rG' for R_BGLA1 | cytosol | - | - | -
log reactant concentration of M_f1p_c | 5.70801 ∆rG' for R_FRUptspp → 5.70801 ∆rG' for R_FRUK + 5.70801 ∆rG' for R_F1PP | cytosol | - | - | -
log reactant concentration of M_fdp_c | 5.70801 ∆rG' for R_FRUK + 5.70801 ∆rG' for R_PFK → 5.70801 ∆rG' for R_FBP + 5.70801 ∆rG' for R_FBA | cytosol | - | - | -
log reactant concentration of M_galt1p_c | 5.70801 ∆rG' for R_GALTptspp → 5.70801 ∆rG' for R_GLTPD | cytosol | - | - | -
log reactant concentration of M_tag6p__D_c | 5.70801 ∆rG' for R_GLTPD → 5.70801 ∆rG' for R_PFK_2 | cytosol | - | - | -
log reactant concentration of M_tagdp__D_c | 5.70801 ∆rG' for R_PFK_2 → 5.70801 ∆rG' for R_TGBPA | cytosol | - | - | -
log reactant concentration of M_man6pglyc_c | 5.70801 ∆rG' for R_MANGLYCptspp → 5.70801 ∆rG' for R_MANPGH | cytosol | - | - | -
log reactant concentration of M_mnl1p_c | 5.70801 ∆rG' for R_MNLptspp → 5.70801 ∆rG' for R_M1PD | cytosol | - | - | -
log reactant concentration of M_oaa_c | 5.70801 ∆rG' for R_ASPTA + 5.70801 ∆rG' for R_MDH + 5.70801 ∆rG' for R_TARTD + 5.70801 ∆rG' for R_PPC + 5.70801 ∆rG' for R_CITL + 5.70801 ∆rG' for R_MDH3 + 5.70801 ∆rG' for R_MDH2 + 5.70801 ∆rG' for R_DTARTD + 5.70801 ∆rG' for R_MOX → 5.70801 ∆rG' for R_CS + 5.70801 ∆rG' for R_PPCK + 5.70801 ∆rG' for R_OAADC + 5.70801 ∆rG' for R_MCITS | cytosol | - | - | -
log reactant concentration of M_2mcit_c | 5.70801 ∆rG' for R_MCITS → 5.70801 ∆rG' for R_MCITD | cytosol | - | - | -
log reactant concentration of M_2mcacn_c | 5.70801 ∆rG' for R_MCITD → 5.70801 ∆rG' for R_MICITDr | cytosol | - | - | -
log reactant concentration of M_micit_c | 5.70801 ∆rG' for R_MICITDr → 5.70801 ∆rG' for R_MCITL2 | cytosol | - | - | -
log reactant concentration of M_gtp_c | 5.70801 ∆rG' for R_NDPK1 + 5.70801 ∆rG' for R_GDPTPDP + 5.70801 ∆rG' for R_PYK3 → 5.70801 ∆rG' for R_CYTDK2 + 5.70801 ∆rG' for R_URIK2 + 5.70801 ∆rG' for R_NTPP2 + 5.70801 ∆rG' for R_SADT2 + 5.70801 ∆rG' for R_GTPDPK + 5.70801 ∆rG' for R_ADSS + 5.70801 ∆rG' for R_NTP3 + 5.70801 ∆rG' for R_ADK3 + 5.70801 ∆rG' for R_GTPCI + 5.70801 ∆rG' for R_GUACYC + 5.70801 ∆rG' for R_GTPHs + 5.70801 ∆rG' for R_CPMPS | cytosol | - | - | -
log reactant concentration of M_ahdt_c | 5.70801 ∆rG' for R_GTPCI → 5.70801 ∆rG' for R_DNTPPA + 5.70801 ∆rG' for R_DHPTPE | cytosol | - | - | -
log reactant concentration of M_dhpmp_c | 5.70801 ∆rG' for R_DNTPPA → 5.70801 ∆rG' for R_DNMPPA | cytosol | - | - | -
log reactant concentration of M_dhnpt_c | 5.70801 ∆rG' for R_DNMPPA → 5.70801 ∆rG' for R_DHNPTE + 5.70801 ∆rG' for R_DHNPA2r | cytosol | - | - | -
log reactant concentration of M_6hmhpt_c | 5.70801 ∆rG' for R_DHNPA2r → 5.70801 ∆rG' for R_HPPK2 | cytosol | - | - | -
log reactant concentration of M_6hmhptpp_c | 5.70801 ∆rG' for R_HPPK2 → 5.70801 ∆rG' for R_DHPS2 | cytosol | - | - | -
log reactant concentration of M_gcald_c | 5.70801 ∆rG' for R_FDMO + 5.70801 ∆rG' for R_2DDARAA + 5.70801 ∆rG' for R_DHNPA2r + 5.70801 ∆rG' for R_4HTHRA → 5.70801 ∆rG' for R_GCALDD | cytosol | - | - | -
log reactant concentration of M_glyclt_c | 5.70801 ∆rG' for R_PGLYCP + 5.70801 ∆rG' for R_GLYCLTDx + 5.70801 ∆rG' for R_GLYCLTDy + 5.70801 ∆rG' for R_GLYCLTt2rpp + 5.70801 ∆rG' for R_GCALDD → 5.70801 ∆rG' for R_GLYCTO2 + 5.70801 ∆rG' for R_GLYCTO3 + 5.70801 ∆rG' for R_GLYCTO4 | cytosol | - | - | -
log reactant concentration of M_dhmpt_c | 5.70801 ∆rG' for R_DHNPTE → 5.70801 ∆rG' for R_DHMPTR | cytosol | - | - | -
log reactant concentration of M_gdptp_c | 5.70801 ∆rG' for R_GTPDPK → 5.70801 ∆rG' for R_GTPDPDP + 5.70801 ∆rG' for R_GDPTPDP | cytosol | - | - | -
log reactant concentration of M_xtp_c | 5.70801 ∆rG' for R_GTPHs → 5.70801 ∆rG' for R_NTPP11 + 5.70801 ∆rG' for R_NTP12 | cytosol | - | - | -
log reactant concentration of M_xmp_c | 5.70801 ∆rG' for R_XPPT + 5.70801 ∆rG' for R_IMPD + 5.70801 ∆rG' for R_NTPP11 → 5.70801 ∆rG' for R_NTD10 + 5.70801 ∆rG' for R_GMPS2 + 5.70801 ∆rG' for R_GMPS | cytosol | - | - | -
log reactant concentration of M_gmp_c | 5.70801 ∆rG' for R_NDP3 + 5.70801 ∆rG' for R_NTPP2 + 5.70801 ∆rG' for R_GMPS2 + 5.70801 ∆rG' for R_GSNK + 5.70801 ∆rG' for R_GMPS + 5.70801 ∆rG' for R_GUAPRT + 5.70801 ∆rG' for R_PDE4 + 5.70801 ∆rG' for R_GDPMNP + 11.416 ∆rG' for R_LDGUNPD → 5.70801 ∆rG' for R_NTD9 + 5.70801 ∆rG' for R_GMPR + 5.70801 ∆rG' for R_GK1 | cytosol | - | - | -
log reactant concentration of M_imp_c | 5.70801 ∆rG' for R_HXPRT + 5.70801 ∆rG' for R_INSK + 5.70801 ∆rG' for R_GMPR + 5.70801 ∆rG' for R_NTPP9 → 5.70801 ∆rG' for R_IMPC + 5.70801 ∆rG' for R_IMPD + 5.70801 ∆rG' for R_ADSS + 5.70801 ∆rG' for R_NTD11 | cytosol | - | - | -
log reactant concentration of M_ins_c | 5.70801 ∆rG' for R_ADA + 5.70801 ∆rG' for R_INSt2pp + 5.70801 ∆rG' for R_NTD11 → 5.70801 ∆rG' for R_PUNP5 + 5.70801 ∆rG' for R_INSK + 5.70801 ∆rG' for R_INSH + 5.70801 ∆rG' for R_INSt3pp | cytosol | - | - | -
log reactant concentration of M_ins_p | 5.70801 ∆rG' for R_INStex + 5.70801 ∆rG' for R_NTD11pp + 5.70801 ∆rG' for R_INSt3pp → 5.70801 ∆rG' for R_INSt2pp | cytosol | - | - | -
log reactant concentration of M_gsn_c | 5.70801 ∆rG' for R_NTD9 + 5.70801 ∆rG' for R_GSNt2pp → 5.70801 ∆rG' for R_PUNP3 + 5.70801 ∆rG' for R_GSNK + 5.70801 ∆rG' for R_GSNt3pp | cytosol | - | - | -
log reactant concentration of M_gsn_p | 5.70801 ∆rG' for R_NTD9pp + 5.70801 ∆rG' for R_3NTD9pp + 5.70801 ∆rG' for R_GSNtex + 5.70801 ∆rG' for R_GSNt3pp → 5.70801 ∆rG' for R_GSNt2pp | cytosol | - | - | -
log reactant concentration of M_gua_c | 5.70801 ∆rG' for R_PUNP3 + 5.70801 ∆rG' for R_GUAtpp + 5.70801 ∆rG' for R_GUAt2pp + 5.70801 ∆rG' for R_PUNP4 → 5.70801 ∆rG' for R_GUAD + 5.70801 ∆rG' for R_GUAPRT | cytosol | - | - | -
log reactant concentration of M_xtsn_c | 5.70801 ∆rG' for R_NTD10 + 5.70801 ∆rG' for R_XTSNt2rpp → 5.70801 ∆rG' for R_PUNP7 + 5.70801 ∆rG' for R_XTSNH | cytosol | - | - | -
log reactant concentration of M_35cgmp_c | 5.70801 ∆rG' for R_GUACYC → 5.70801 ∆rG' for R_PDE4 | cytosol | - | - | -
log reactant concentration of M_sbt6p_c | 5.70801 ∆rG' for R_SBTptspp → 5.70801 ∆rG' for R_SBTPD | cytosol | - | - | -
log reactant concentration of M_mal__L_c | 5.70801 ∆rG' for R_FUM + 5.70801 ∆rG' for R_MALS + 5.70801 ∆rG' for R_MALt2_2pp + 5.70801 ∆rG' for R_MALt2_3pp + 5.70801 ∆rG' for R_SUCMALtpp → 5.70801 ∆rG' for R_ME1 + 5.70801 ∆rG' for R_MDH + 5.70801 ∆rG' for R_MDH3 + 5.70801 ∆rG' for R_MDH2 + 5.70801 ∆rG' for R_ME2 + 5.70801 ∆rG' for R_MALt3pp + 5.70801 ∆rG' for R_MOX | cytosol | - | - | -
log reactant concentration of M_mal__L_p | 5.70801 ∆rG' for R_MALtex + 5.70801 ∆rG' for R_MALt3pp → 5.70801 ∆rG' for R_MALt2_2pp + 5.70801 ∆rG' for R_MALt2_3pp + 5.70801 ∆rG' for R_SUCMALtpp | cytosol | - | - | -
log reactant concentration of M_succ_p | 5.70801 ∆rG' for R_SUCFUMtpp + 5.70801 ∆rG' for R_TARTRt7pp + 5.70801 ∆rG' for R_CITt7pp + 5.70801 ∆rG' for R_SUCCtex + 5.70801 ∆rG' for R_SUCASPtpp + 5.70801 ∆rG' for R_SUCMALtpp + 5.70801 ∆rG' for R_SUCTARTtpp → 5.70801 ∆rG' for R_SUCCt2_2pp + 5.70801 ∆rG' for R_SUCCt2_3pp + 5.70801 ∆rG' for R_SUCCt1pp | cytosol | - | - | -
log reactant concentration of M_no2_p | 5.70801 ∆rG' for R_NO3R1bpp + 5.70801 ∆rG' for R_NO3R2bpp + 5.70801 ∆rG' for R_NO2tex + 5.70801 ∆rG' for R_NO3t7pp → 5.70801 ∆rG' for R_NTRIR4pp + 5.70801 ∆rG' for R_NTRIR3pp + 5.70801 ∆rG' for R_NO2t2rpp | cytosol | - | - | -
log reactant concentration of M_no2_c | 5.70801 ∆rG' for R_NO3R2pp + 5.70801 ∆rG' for R_NO2t2rpp + 5.70801 ∆rG' for R_NO3R1pp → 5.70801 ∆rG' for R_NTRIR2x + 5.70801 ∆rG' for R_NO3t7pp | cytosol | - | - | -
log reactant concentration of M_no3_c | 5.70801 ∆rG' for R_NO3t7pp → 5.70801 ∆rG' for R_NO3R2pp + 5.70801 ∆rG' for R_NO3R1pp | cytosol | - | - | -
log reactant concentration of M_nh4_p | 5.70801 ∆rG' for R_42A12BOOXpp + 5.70801 ∆rG' for R_TYROXDApp + 5.70801 ∆rG' for R_NTRIR4pp + 5.70801 ∆rG' for R_NTRIR3pp + 5.70801 ∆rG' for R_ASNNpp + 5.70801 ∆rG' for R_GLUNpp + 5.70801 ∆rG' for R_NH4tex + 5.70801 ∆rG' for R_PEAMNOpp → 5.70801 ∆rG' for R_NH4tpp | cytosol | - | - | -
log reactant concentration of M_o2s_c | 11.416 ∆rG' for R_QMO2 + 11.416 ∆rG' for R_QMO3 → 11.416 ∆rG' for R_SPODM | cytosol | - | - | -
log reactant concentration of M_12ppd__S_c | 5.70801 ∆rG' for R_LCARS + 5.70801 ∆rG' for R_12PPDStpp + 5.70801 ∆rG' for R_LCARSyi → | cytosol | - | - | -
log reactant concentration of M_cenchddd_c | 5.70801 ∆rG' for R_CINNDO → 5.70801 ∆rG' for R_DHCIND | cytosol | - | - | -
log reactant concentration of M_fmn_c | 5.70801 ∆rG' for R_RBFK + 5.70801 ∆rG' for R_FDMO + 5.70801 ∆rG' for R_FDMO3 + 5.70801 ∆rG' for R_FDMO4 + 5.70801 ∆rG' for R_FDMO6 + 5.70801 ∆rG' for R_FDMO2 → 5.70801 ∆rG' for R_ACP1_FMN + 5.70801 ∆rG' for R_FMNAT + 5.70801 ∆rG' for R_FMNRx2 + 5.70801 ∆rG' for R_FMNRx + 5.70801 ∆rG' for R_FMNt | cytosol | - | - | -
log reactant concentration of M_ribflv_c | 5.70801 ∆rG' for R_ACP1_FMN + 5.70801 ∆rG' for R_RBFSb → 5.70801 ∆rG' for R_RBFK + 5.70801 ∆rG' for R_FLVR + 5.70801 ∆rG' for R_FLVRx | cytosol | - | - | -
log reactant concentration of M_rbflvrd_c | 5.70801 ∆rG' for R_FLVR + 5.70801 ∆rG' for R_FLVRx → | cytosol | - | - | -
log reactant concentration of M_fmnh2_c | 5.70801 ∆rG' for R_FMNRx2 + 5.70801 ∆rG' for R_FMNRx → 5.70801 ∆rG' for R_FDMO + 5.70801 ∆rG' for R_FDMO3 + 5.70801 ∆rG' for R_FDMO4 + 5.70801 ∆rG' for R_FDMO6 + 5.70801 ∆rG' for R_FDMO2 | cytosol | - | - | -
log reactant concentration of M_so3_c | 5.70801 ∆rG' for R_TAUDO + 5.70801 ∆rG' for R_FDMO + 5.70801 ∆rG' for R_FDMO3 + 5.70801 ∆rG' for R_FDMO4 + 5.70801 ∆rG' for R_FDMO6 + 5.70801 ∆rG' for R_FDMO2 → 5.70801 ∆rG' for R_SULR | cytosol | - | - | -
log reactant concentration of M_fald_c | 5.70801 ∆rG' for R_FALDtpp + 5.70801 ∆rG' for R_FDMO2 + 5.70801 ∆rG' for R_SARCOX + 5.70801 ∆rG' for R_MTRPOX → 5.70801 ∆rG' for R_FALGTHLs | cytosol | - | - | -
log reactant concentration of M_btal_c | 5.70801 ∆rG' for R_FDMO4 → 5.70801 ∆rG' for R_ALDD4 | cytosol | - | - | -
log reactant concentration of M_but_c | 5.70801 ∆rG' for R_ALDD4 + 5.70801 ∆rG' for R_BUTt2rpp → 5.70801 ∆rG' for R_BUTCT | cytosol | - | - | -
log reactant concentration of M_fmn_p | 5.70801 ∆rG' for R_FMNt → 5.70801 ∆rG' for R_FMNtex + 5.70801 ∆rG' for R_ACP1p | cytosol | - | - | -
log reactant concentration of M_ggbutal_c | 5.70801 ∆rG' for R_GGPTRCO → 5.70801 ∆rG' for R_GGGABADr | cytosol | - | - | -
log reactant concentration of M_gg4abut_c | 5.70801 ∆rG' for R_GGGABADr → 5.70801 ∆rG' for R_GGGABAH | cytosol | - | - | -
log reactant concentration of M_glcur_c | 5.70801 ∆rG' for R_GLCURt2rpp + 5.70801 ∆rG' for R_INOSTO → 5.70801 ∆rG' for R_GUI1 | cytosol | - | - | -
log reactant concentration of M_fruur_c | 5.70801 ∆rG' for R_GUI1 + 5.70801 ∆rG' for R_MANAO + 5.70801 ∆rG' for R_FRUURt2rpp → | cytosol | - | - | -
log reactant concentration of M_cechddd_c | 5.70801 ∆rG' for R_PPPNDO → 5.70801 ∆rG' for R_DHPPD | cytosol | - | - | -
log reactant concentration of M_alltn_c | 5.70801 ∆rG' for R_URIC + 5.70801 ∆rG' for R_ALLTNt2rpp → 5.70801 ∆rG' for R_ALLTN | cytosol | - | - | -
log reactant concentration of M_4pasp_c | 5.70801 ∆rG' for R_ASPK + 5.70801 ∆rG' for R_ASAD → | cytosol | - | - | -
log reactant concentration of M_25aics_c | 5.70801 ∆rG' for R_PRASCSi → 5.70801 ∆rG' for R_ADSL2r | cytosol | - | - | -
log reactant concentration of M_aicar_c | 5.70801 ∆rG' for R_ADSL2r + 5.70801 ∆rG' for R_IG3PS → 5.70801 ∆rG' for R_AICART | cytosol | - | - | -
log reactant concentration of M_gln__L_c | 5.70801 ∆rG' for R_GLNabcpp + 5.70801 ∆rG' for R_GLNS → 5.70801 ∆rG' for R_ANS + 5.70801 ∆rG' for R_ADCS + 5.70801 ∆rG' for R_CTPS2 + 5.70801 ∆rG' for R_GMPS2 + 5.70801 ∆rG' for R_GF6PTA + 5.70801 ∆rG' for R_GLUN + 5.70801 ∆rG' for R_GLUPRT + 5.70801 ∆rG' for R_PRFGS + 5.70801 ∆rG' for R_CBPS + 5.70801 ∆rG' for R_GLUSy + 5.70801 ∆rG' for R_IG3PS + 5.70801 ∆rG' for R_ASNS1 | cytosol | - | - | -
log reactant concentration of M_pram_c | 5.70801 ∆rG' for R_GLUPRT → 5.70801 ∆rG' for R_PRAGSr | cytosol | - | - | -
log reactant concentration of M_eig3p_c | 5.70801 ∆rG' for R_IG3PS → 5.70801 ∆rG' for R_IGPDH | cytosol | - | - | -
log reactant concentration of M_imacp_c | 5.70801 ∆rG' for R_IGPDH → 5.70801 ∆rG' for R_HSTPT | cytosol | - | - | -
log reactant concentration of M_hisp_c | 5.70801 ∆rG' for R_HSTPT → 5.70801 ∆rG' for R_HISTP | cytosol | - | - | -
log reactant concentration of M_histd_c | 5.70801 ∆rG' for R_HISTP → 5.70801 ∆rG' for R_HISTD | cytosol | - | - | -
log reactant concentration of M_his__L_c | 5.70801 ∆rG' for R_HISTD + 5.70801 ∆rG' for R_HISabcpp + 5.70801 ∆rG' for R_HISt2rpp → | cytosol | - | - | -
log reactant concentration of M_poaac_c | 5.70801 ∆rG' for R_URACPAH → 5.70801 ∆rG' for R_POAACR | cytosol | - | - | -
log reactant concentration of M_3amac_c | 5.70801 ∆rG' for R_POAACR → 5.70801 ∆rG' for R_3AMACHYD | cytosol | - | - | -
log reactant concentration of M_msa_c | 5.70801 ∆rG' for R_3AMACHYD → 5.70801 ∆rG' for R_MSAR | cytosol | - | - | -
log reactant concentration of M_3hpp_c | 5.70801 ∆rG' for R_MSAR + 5.70801 ∆rG' for R_3HPADHi → 5.70801 ∆rG' for R_3HPPtpp | cytosol | - | - | -
log reactant concentration of M_3hpp_p | 5.70801 ∆rG' for R_3HPPtex + 5.70801 ∆rG' for R_3HPPtpp → | cytosol | - | - | -
log reactant concentration of M_ura_p | 5.70801 ∆rG' for R_URAtex + 5.70801 ∆rG' for R_URAtpp → 5.70801 ∆rG' for R_URAt2pp | cytosol | - | - | -
log reactant concentration of M_eca2und_p | 5.70801 ∆rG' for R_ECAP1pp → 5.70801 ∆rG' for R_ECAP2pp | cytosol | - | - | -
log reactant concentration of M_eca3und_p | 5.70801 ∆rG' for R_ECAP2pp → 5.70801 ∆rG' for R_ECAP3pp | cytosol | - | - | -
log reactant concentration of M_eca4und_p | 5.70801 ∆rG' for R_ECAP3pp → 5.70801 ∆rG' for R_ECA4OALpp | cytosol | - | - | -
log reactant concentration of M_dtdp4d6dm_c | 5.70801 ∆rG' for R_TDPDRE → 5.70801 ∆rG' for R_TDPDRR | cytosol | - | - | -
log reactant concentration of M_dtdprmn_c | 5.70801 ∆rG' for R_TDPDRR → 5.70801 ∆rG' for R_RHAT1 | cytosol | - | - | -
log reactant concentration of M_icolipa_c | 5.70801 ∆rG' for R_RHAT1 → 5.70801 ∆rG' for R_GLCTR1 | cytosol | - | - | -
log reactant concentration of M_db4p_c | 5.70801 ∆rG' for R_DB4PS → 5.70801 ∆rG' for R_RBFSa | cytosol | - | - | -
log reactant concentration of M_dmlz_c | 5.70801 ∆rG' for R_RBFSa → 11.416 ∆rG' for R_RBFSb | cytosol | - | - | -
log reactant concentration of M_4r5au_c | 5.70801 ∆rG' for R_RBFSb + 5.70801 ∆rG' for R_PMDPHT → 5.70801 ∆rG' for R_RBFSa | cytosol | - | - | -
log reactant concentration of M_rbl__D_c | 5.70801 ∆rG' for R_ARABDI + 5.70801 ∆rG' for R_RU5PP → | cytosol | - | - | -
log reactant concentration of M_csn_c | 5.70801 ∆rG' for R_CMPN + 5.70801 ∆rG' for R_CYTDH + 5.70801 ∆rG' for R_CSNt2pp → 5.70801 ∆rG' for R_CSND | cytosol | - | - | -
log reactant concentration of M_cytd_c | 5.70801 ∆rG' for R_NTD4 + 5.70801 ∆rG' for R_CYTDt2pp_copy1 + 5.70801 ∆rG' for R_CYTDt2pp_copy2 → 5.70801 ∆rG' for R_CYTDK2 + 5.70801 ∆rG' for R_CYTDK1 + 5.70801 ∆rG' for R_CYTD + 5.70801 ∆rG' for R_CYTDH | cytosol | - | - | -
log reactant concentration of M_thptdn_c | 5.70801 ∆rG' for R_DHPTDNR + 5.70801 ∆rG' for R_DHPTDNRN → | cytosol | - | - | -
log reactant concentration of M_dmpp_c | 5.70801 ∆rG' for R_DMPPS + 5.70801 ∆rG' for R_IPDDI → 5.70801 ∆rG' for R_DMATT | cytosol | - | - | -
log reactant concentration of M_grdp_c | 5.70801 ∆rG' for R_DMATT → 5.70801 ∆rG' for R_GRTT | cytosol | - | - | -
log reactant concentration of M_frdp_c | 5.70801 ∆rG' for R_GRTT → 5.70801 ∆rG' for R_UDCPDPS + 5.70801 ∆rG' for R_OCTDPS | cytosol | - | - | -
log reactant concentration of M_octdp_c | 5.70801 ∆rG' for R_OCTDPS → 5.70801 ∆rG' for R_HBZOPT + 5.70801 ∆rG' for R_DHNAOT4 | cytosol | - | - | -
log reactant concentration of M_3dhguln_c | 5.70801 ∆rG' for R_DOGULNR → 5.70801 ∆rG' for R_3KGK | cytosol | - | - | -
log reactant concentration of M_3hbcoa_c | 5.70801 ∆rG' for R_HACD1 → 5.70801 ∆rG' for R_ECOAH1 | cytosol | - | - | -
log reactant concentration of M_3hocoa_c | 5.70801 ∆rG' for R_HACD3 → 5.70801 ∆rG' for R_ECOAH3 | cytosol | - | - | -
log reactant concentration of M_3hdcoa_c | 5.70801 ∆rG' for R_HACD4 → 5.70801 ∆rG' for R_ECOAH4 | cytosol | - | - | -
log reactant concentration of M_3hddcoa_c | 5.70801 ∆rG' for R_HACD5 → 5.70801 ∆rG' for R_ECOAH5 | cytosol | - | - | -
log reactant concentration of M_3hodcoa_c | 5.70801 ∆rG' for R_HACD8 → 5.70801 ∆rG' for R_ECOAH8 | cytosol | - | - | -
log reactant concentration of M_ipdp_c | 5.70801 ∆rG' for R_IPDPS → 5.70801 ∆rG' for R_DMATT + 5.70801 ∆rG' for R_GRTT + 45.6641 ∆rG' for R_UDCPDPS + 28.54 ∆rG' for R_OCTDPS + 5.70801 ∆rG' for R_IPDDI | cytosol | - | - | -
log reactant concentration of M_succoa_c | 5.70801 ∆rG' for R_PPCSCT + 5.70801 ∆rG' for R_AKGDH + 5.70801 ∆rG' for R_SUCOAS + 5.70801 ∆rG' for R_3OXCOAT → 5.70801 ∆rG' for R_AST + 5.70801 ∆rG' for R_HSST + 5.70801 ∆rG' for R_THDPS + 5.70801 ∆rG' for R_MMM | cytosol | - | - | -
log reactant concentration of M_sucarg_c | 5.70801 ∆rG' for R_AST → 5.70801 ∆rG' for R_SADH | cytosol | - | - | -
log reactant concentration of M_sucorn_c | 5.70801 ∆rG' for R_SADH → 5.70801 ∆rG' for R_SOTA | cytosol | - | - | -
log reactant concentration of M_sucgsa_c | 5.70801 ∆rG' for R_SOTA → 5.70801 ∆rG' for R_SGSAD | cytosol | - | - | -
log reactant concentration of M_sucglu_c | 5.70801 ∆rG' for R_SGSAD → 5.70801 ∆rG' for R_SGDS | cytosol | - | - | -
log reactant concentration of M_suchms_c | 5.70801 ∆rG' for R_HSST → 5.70801 ∆rG' for R_SHSL1 | cytosol | - | - | -
log reactant concentration of M_mmcoa__S_c | 5.70801 ∆rG' for R_MMM → 5.70801 ∆rG' for R_MMCD | cytosol | - | - | -
log reactant concentration of M_ppcoa_c | 5.70801 ∆rG' for R_ACCOAL + 5.70801 ∆rG' for R_MMCD + 5.70801 ∆rG' for R_OBTFL → 5.70801 ∆rG' for R_PPCSCT + 5.70801 ∆rG' for R_PTA2 + 5.70801 ∆rG' for R_MCITS + 5.70801 ∆rG' for R_PCNO | cytosol | - | - | -
log reactant concentration of M_ppa_c | 5.70801 ∆rG' for R_PPCSCT + 5.70801 ∆rG' for R_PPAKr + 5.70801 ∆rG' for R_ALDD3y → 5.70801 ∆rG' for R_ACCOAL | cytosol | - | - | -
log reactant concentration of M_ppap_c | 5.70801 ∆rG' for R_PTA2 → 5.70801 ∆rG' for R_PPAKr | cytosol | - | - | -
log reactant concentration of M_pac_c | 5.70801 ∆rG' for R_ALDD19xr + 5.70801 ∆rG' for R_PACOAT → 5.70801 ∆rG' for R_PACCOAL | cytosol | - | - | -
log reactant concentration of M_phaccoa_c | 5.70801 ∆rG' for R_PACCOAL → 5.70801 ∆rG' for R_PACOAT + 5.70801 ∆rG' for R_PACCOAE | cytosol | - | - | -
log reactant concentration of M_glyb_c | 5.70801 ∆rG' for R_BETALDHx + 5.70801 ∆rG' for R_BETALDHy + 5.70801 ∆rG' for R_GLYBabcpp + 5.70801 ∆rG' for R_GLYBt2pp → 5.70801 ∆rG' for R_GLYBt3pp | cytosol | - | - | -
log reactant concentration of M_glyb_p | 5.70801 ∆rG' for R_GLYBtex + 5.70801 ∆rG' for R_GLYBt3pp → 5.70801 ∆rG' for R_GLYBabcpp + 5.70801 ∆rG' for R_GLYBt2pp | cytosol | - | - | -
log reactant concentration of M_betald_c | 5.70801 ∆rG' for R_CHOLD → 5.70801 ∆rG' for R_BETALDHx + 5.70801 ∆rG' for R_BETALDHy | cytosol | - | - | -
log reactant concentration of M_tagur_c | 5.70801 ∆rG' for R_TAGURr + 5.70801 ∆rG' for R_GUI2 + 5.70801 ∆rG' for R_GALCTLO → | cytosol | - | - | -
log reactant concentration of M_3oocoa_c | 5.70801 ∆rG' for R_ACACT3r → 5.70801 ∆rG' for R_HACD3 | cytosol | - | - | -
log reactant concentration of M_3odcoa_c | 5.70801 ∆rG' for R_ACACT4r → 5.70801 ∆rG' for R_HACD4 | cytosol | - | - | -
log reactant concentration of M_3oddcoa_c | 5.70801 ∆rG' for R_ACACT5r → 5.70801 ∆rG' for R_HACD5 | cytosol | - | - | -
log reactant concentration of M_malcoa_c | 5.70801 ∆rG' for R_ACCOAC → 5.70801 ∆rG' for R_MALCOAMT | cytosol | - | - | -
log reactant concentration of M_acglu_c | 5.70801 ∆rG' for R_ACGS → 5.70801 ∆rG' for R_ACGK | cytosol | - | - | -
log reactant concentration of M_oxalcoa_c | 5.70801 ∆rG' for R_ACOXT + 5.70801 ∆rG' for R_FORCT → 5.70801 ∆rG' for R_OXCDC | cytosol | - | - | -
log reactant concentration of M_forcoa_c | 5.70801 ∆rG' for R_OXCDC → 5.70801 ∆rG' for R_FORCT | cytosol | - | - | -
log reactant concentration of M_acgam1p_c | 5.70801 ∆rG' for R_G1PACT → 5.70801 ∆rG' for R_UAGDP | cytosol | - | - | -
log reactant concentration of M_hxcoa_c | 5.70801 ∆rG' for R_FACOAL60t2pp + 5.70801 ∆rG' for R_HXCT → 5.70801 ∆rG' for R_ACACT3r + 5.70801 ∆rG' for R_FACOAE60 + 5.70801 ∆rG' for R_ACOAD2f | cytosol | - | - | -
log reactant concentration of M_hxa_c | 5.70801 ∆rG' for R_FACOAE60 + 5.70801 ∆rG' for R_HEXt2rpp → 5.70801 ∆rG' for R_HXCT | cytosol | - | - | -
log reactant concentration of M_aragund_c | 5.70801 ∆rG' for R_O16AT → 5.70801 ∆rG' for R_O16GLCT1 | cytosol | - | - | -
log reactant concentration of M_actp_c | 5.70801 ∆rG' for R_PTAr + 5.70801 ∆rG' for R_ACKr → | cytosol | - | - | -
log reactant concentration of M_crncoa_c | 5.70801 ∆rG' for R_CRNBTCT + 5.70801 ∆rG' for R_CRNCAL2 → 5.70801 ∆rG' for R_CRNCDH + 5.70801 ∆rG' for R_CRNCAR | cytosol | - | - | -
log reactant concentration of M_crnDcoa_c | 5.70801 ∆rG' for R_CRNCAR + 5.70801 ∆rG' for R_CRNDCAL2 → | cytosol | - | - | -
log reactant concentration of M_dcacoa_c | 5.70801 ∆rG' for R_FACOAL100t2pp → 5.70801 ∆rG' for R_ACACT5r + 5.70801 ∆rG' for R_FACOAE100 + 5.70801 ∆rG' for R_ACOAD4f | cytosol | - | - | -
log reactant concentration of M_occoa_c | 5.70801 ∆rG' for R_FACOAL80t2pp → 5.70801 ∆rG' for R_ACACT4r + 5.70801 ∆rG' for R_FACOAE80 + 5.70801 ∆rG' for R_ACOAD3f | cytosol | - | - | -
log reactant concentration of M_ggptrc_c | 5.70801 ∆rG' for R_GGPTRCS → 5.70801 ∆rG' for R_GGPTRCO | cytosol | - | - | -
log reactant concentration of M_glu5p_c | 5.70801 ∆rG' for R_GLU5K → 5.70801 ∆rG' for R_G5SD | cytosol | - | - | -
log reactant concentration of M_glu5sa_c | 5.70801 ∆rG' for R_G5SD → 5.70801 ∆rG' for R_G5SADs | cytosol | - | - | -
log reactant concentration of M_1pyr5c_c | 5.70801 ∆rG' for R_G5SADs + 5.70801 ∆rG' for R_PROD3 → 5.70801 ∆rG' for R_P5CD + 5.70801 ∆rG' for R_P5CR | cytosol | - | - | -
log reactant concentration of M_pro__L_c | 5.70801 ∆rG' for R_P5CR + 5.70801 ∆rG' for R_PROabcpp + 5.70801 ∆rG' for R_PROt2rpp + 5.70801 ∆rG' for R_AMPTASEPG → 5.70801 ∆rG' for R_PROD3 | cytosol | - | - | -
log reactant concentration of M_leu__L_c | 5.70801 ∆rG' for R_LEUTAi + 5.70801 ∆rG' for R_LEUabcpp + 5.70801 ∆rG' for R_LEUt2rpp → 5.70801 ∆rG' for R_LEUt3pp | cytosol | - | - | -
log reactant concentration of M_leu__L_p | 5.70801 ∆rG' for R_LEUtex + 5.70801 ∆rG' for R_LEUt3pp → 5.70801 ∆rG' for R_LEUabcpp + 5.70801 ∆rG' for R_LEUt2rpp | cytosol | - | - | -
log reactant concentration of M_acg5sa_c | 5.70801 ∆rG' for R_ACOTA → 5.70801 ∆rG' for R_AGPR | cytosol | - | - | -
log reactant concentration of M_4abutn_c | 5.70801 ∆rG' for R_PTRCTA → 5.70801 ∆rG' for R_ABUTD | cytosol | - | - | -
log reactant concentration of M_cit_p | 5.70801 ∆rG' for R_CITtex + 5.70801 ∆rG' for R_CITt3pp → 5.70801 ∆rG' for R_CITt7pp | cytosol | - | - | -
log reactant concentration of M_tartr__D_c | 5.70801 ∆rG' for R_TARTt2_3pp + 5.70801 ∆rG' for R_SUCTARTtpp → 5.70801 ∆rG' for R_DTARTD | cytosol | - | - | -
log reactant concentration of M_tartr__L_c | 5.70801 ∆rG' for R_TARTRt7pp → 5.70801 ∆rG' for R_TARTD | cytosol | - | - | -
log reactant concentration of M_arg__L_c | 5.70801 ∆rG' for R_ARGSL + 5.70801 ∆rG' for R_ARGabcpp + 5.70801 ∆rG' for R_ARGAGMt7pp + 5.70801 ∆rG' for R_ARGORNt7pp → 5.70801 ∆rG' for R_ARGDC + 5.70801 ∆rG' for R_AST + 5.70801 ∆rG' for R_ARGt3pp | cytosol | - | - | -
log reactant concentration of M_agm_c | 5.70801 ∆rG' for R_ARGDC → 5.70801 ∆rG' for R_AGMT + 5.70801 ∆rG' for R_ARGAGMt7pp | cytosol | - | - | -
log reactant concentration of M_ptrc_c | 5.70801 ∆rG' for R_AGMT + 5.70801 ∆rG' for R_PTRCt2pp + 5.70801 ∆rG' for R_PTRCabcpp + 5.70801 ∆rG' for R_PTRCORNt7pp + 5.70801 ∆rG' for R_ORNDC → 5.70801 ∆rG' for R_PTRCTA + 5.70801 ∆rG' for R_SPMS + 5.70801 ∆rG' for R_GGPTRCS | cytosol | - | - | -
log reactant concentration of M_urea_c | 5.70801 ∆rG' for R_AGMT + 5.70801 ∆rG' for R_UREAtpp → | cytosol | - | - | -
log reactant concentration of M_agm_p | 5.70801 ∆rG' for R_ARGAGMt7pp + 5.70801 ∆rG' for R_ARGDCpp + 5.70801 ∆rG' for R_AGMtex → | cytosol | - | - | -
log reactant concentration of M_arg__L_p | 5.70801 ∆rG' for R_ARGtex + 5.70801 ∆rG' for R_ARGt3pp → 5.70801 ∆rG' for R_ARGabcpp + 5.70801 ∆rG' for R_ARGAGMt7pp + 5.70801 ∆rG' for R_ARGDCpp + 5.70801 ∆rG' for R_ARGORNt7pp | cytosol | - | - | -
log reactant concentration of M_orn_p | 5.70801 ∆rG' for R_ORNtex + 5.70801 ∆rG' for R_PTRCORNt7pp + 5.70801 ∆rG' for R_ARGORNt7pp → 5.70801 ∆rG' for R_ORNabcpp | cytosol | - | - | -
log reactant concentration of M_orn_c | 5.70801 ∆rG' for R_ACODA + 5.70801 ∆rG' for R_ORNabcpp → 5.70801 ∆rG' for R_OCBT + 5.70801 ∆rG' for R_PTRCORNt7pp + 5.70801 ∆rG' for R_ARGORNt7pp + 5.70801 ∆rG' for R_ORNDC | cytosol | - | - | -
log reactant concentration of M_hco3_c | 5.70801 ∆rG' for R_HCO3E → 5.70801 ∆rG' for R_ACCOAC + 5.70801 ∆rG' for R_CYNTAH + 5.70801 ∆rG' for R_AIRC2 + 5.70801 ∆rG' for R_CBPS | cytosol | - | - | -
log reactant concentration of M_man1p_c | 5.70801 ∆rG' for R_GDPMNP → 5.70801 ∆rG' for R_PMANM + 5.70801 ∆rG' for R_MAN1PT2 | cytosol | - | - | -
log reactant concentration of M_gdpddman_c | 5.70801 ∆rG' for R_GMAND → 5.70801 ∆rG' for R_GDMANE | cytosol | - | - | -
log reactant concentration of M_gdpofuc_c | 5.70801 ∆rG' for R_GDMANE → 5.70801 ∆rG' for R_GOFUCR | cytosol | - | - | -
log reactant concentration of M_idp_c | 5.70801 ∆rG' for R_ADK4 + 5.70801 ∆rG' for R_NTP10 → | cytosol | - | - | -
log reactant concentration of M_adn_c | 5.70801 ∆rG' for R_NTD7 + 5.70801 ∆rG' for R_ADNt2pp_copy1 + 5.70801 ∆rG' for R_ADNt2pp_copy2 → 5.70801 ∆rG' for R_PUNP1 + 5.70801 ∆rG' for R_ADNUC + 5.70801 ∆rG' for R_ADA + 5.70801 ∆rG' for R_ADNK1 | cytosol | - | - | -
log reactant concentration of M_prbatp_c | 5.70801 ∆rG' for R_ATPPRT → 5.70801 ∆rG' for R_PRATPP | cytosol | - | - | -
log reactant concentration of M_prbamp_c | 5.70801 ∆rG' for R_PRATPP → 5.70801 ∆rG' for R_PRAMPC | cytosol | - | - | -
log reactant concentration of M_prfp_c | 5.70801 ∆rG' for R_PRAMPC → 5.70801 ∆rG' for R_PRMICI | cytosol | - | - | -
log reactant concentration of M_prlp_c | 5.70801 ∆rG' for R_PRMICI → 5.70801 ∆rG' for R_IG3PS | cytosol | - | - | -
log reactant concentration of M_aspsa_c | 5.70801 ∆rG' for R_HSDy → 5.70801 ∆rG' for R_DHDPS + 5.70801 ∆rG' for R_ASAD | cytosol | - | - | -
log reactant concentration of M_5aprbu_c | 5.70801 ∆rG' for R_APRAUR → 5.70801 ∆rG' for R_PMDPHT | cytosol | - | - | -
log reactant concentration of M_2dhguln_c | 5.70801 ∆rG' for R_DKGLCNR1 → 5.70801 ∆rG' for R_2DGULRx + 5.70801 ∆rG' for R_2DGULRy + 5.70801 ∆rG' for R_2DGULRGx + 5.70801 ∆rG' for R_2DGULRGy | cytosol | - | - | -
log reactant concentration of M_maltttr_c | 5.70801 ∆rG' for R_MLTG3 + 5.70801 ∆rG' for R_AMALT1 + 5.70801 ∆rG' for R_MALTTTRabcpp + 5.70801 ∆rG' for R_MLTP1 → 5.70801 ∆rG' for R_MLTG2 + 5.70801 ∆rG' for R_AMALT2 | cytosol | - | - | -
log reactant concentration of M_maltpt_c | 5.70801 ∆rG' for R_MLTP2 + 5.70801 ∆rG' for R_MALTPTabcpp + 5.70801 ∆rG' for R_MLTG4 + 5.70801 ∆rG' for R_AMALT2 → 5.70801 ∆rG' for R_MLTG3 + 5.70801 ∆rG' for R_AMALT3 + 5.70801 ∆rG' for R_MLTP1 | cytosol | - | - | -
log reactant concentration of M_malthx_c | 5.70801 ∆rG' for R_AMALT3 + 5.70801 ∆rG' for R_MLTP3 + 5.70801 ∆rG' for R_MALTHXabcpp + 5.70801 ∆rG' for R_MLTG5 → 5.70801 ∆rG' for R_MLTP2 + 5.70801 ∆rG' for R_MLTG4 + 5.70801 ∆rG' for R_AMALT4 | cytosol | - | - | -
log reactant concentration of M_malthp_c | 5.70801 ∆rG' for R_AMALT4 → 5.70801 ∆rG' for R_MLTP3 + 5.70801 ∆rG' for R_MLTG5 | cytosol | - | - | -
log reactant concentration of M_malttr_c | 5.70801 ∆rG' for R_MLTG2 + 5.70801 ∆rG' for R_MALTTRabcpp → 5.70801 ∆rG' for R_MLTG1 + 5.70801 ∆rG' for R_AMALT1 | cytosol | - | - | -
log reactant concentration of M_malt_c | 5.70801 ∆rG' for R_MLTG1 + 5.70801 ∆rG' for R_MALTabcpp → 5.70801 ∆rG' for R_AMALT3 + 5.70801 ∆rG' for R_AMALT1 + 5.70801 ∆rG' for R_MALTATr + 5.70801 ∆rG' for R_AMALT2 + 5.70801 ∆rG' for R_AMALT4 | cytosol | - | - | -
log reactant concentration of M_glcn_p | 5.70801 ∆rG' for R_GLCDpp + 5.70801 ∆rG' for R_GLCNtex → 5.70801 ∆rG' for R_GLCNt2rpp | cytosol | - | - | -
log reactant concentration of M_orot5p_c | → 5.70801 ∆rG' for R_OMPDC + 5.70801 ∆rG' for R_ORPT | cytosol | - | - | -
log reactant concentration of M_u23ga_c | → 5.70801 ∆rG' for R_USHD + 5.70801 ∆rG' for R_LPADSS | cytosol | - | - | -
log reactant concentration of M_lipidAds_c | 5.70801 ∆rG' for R_LPADSS → 5.70801 ∆rG' for R_TDSK | cytosol | - | - | -
log reactant concentration of M_lipidA_c | 5.70801 ∆rG' for R_TDSK → 5.70801 ∆rG' for R_MOAT | cytosol | - | - | -
log reactant concentration of M_lipidX_c | 5.70801 ∆rG' for R_USHD → 5.70801 ∆rG' for R_LPADSS | cytosol | - | - | -
log reactant concentration of M_3c2hmp_c | → 5.70801 ∆rG' for R_IPMD + 5.70801 ∆rG' for R_IPPMIa | cytosol | - | - | -
log reactant concentration of M_3c4mop_c | 5.70801 ∆rG' for R_IPMD → 5.70801 ∆rG' for R_OMCDC | cytosol | - | - | -
log reactant concentration of M_4mop_c | 5.70801 ∆rG' for R_OMCDC → 5.70801 ∆rG' for R_LEUTAi | cytosol | - | - | -
log reactant concentration of M_2ippm_c | 5.70801 ∆rG' for R_IPPMIa → 5.70801 ∆rG' for R_IPPMIb | cytosol | - | - | -
log reactant concentration of M_5aizc_c | → 5.70801 ∆rG' for R_AIRC3 + 5.70801 ∆rG' for R_PRASCSi | cytosol | - | - | -
log reactant concentration of M_23dhmb_c | → 5.70801 ∆rG' for R_DHAD1 + 5.70801 ∆rG' for R_KARA1 | cytosol | - | - | -
log reactant concentration of M_5aop_c | 5.70801 ∆rG' for R_G1SAT → 11.416 ∆rG' for R_PPBNGS | cytosol | - | - | -
log reactant concentration of M_ppbng_c | 5.70801 ∆rG' for R_PPBNGS → 22.832 ∆rG' for R_HMBS | cytosol | - | - | -
log reactant concentration of M_mana_c | → 5.70801 ∆rG' for R_MNNH + 5.70801 ∆rG' for R_MANAO | cytosol | - | - | -
log reactant concentration of M_2ddglcn_c | 5.70801 ∆rG' for R_MNNH + 5.70801 ∆rG' for R_ALTRH + 5.70801 ∆rG' for R_DDGLCNt2rpp → 5.70801 ∆rG' for R_DDGLK | cytosol | - | - | -
log reactant concentration of M_altrn_c | → 5.70801 ∆rG' for R_ALTRH + 5.70801 ∆rG' for R_TAGURr | cytosol | - | - | -
log reactant concentration of M_gam1p_c | → 5.70801 ∆rG' for R_PGAMT + 5.70801 ∆rG' for R_G1PACT | cytosol | - | - | -
log reactant concentration of M_glu__D_c | → 5.70801 ∆rG' for R_GLUR + 5.70801 ∆rG' for R_UAMAGS | cytosol | - | - | -
log reactant concentration of M_sl26da_c | → 5.70801 ∆rG' for R_SDPDS + 5.70801 ∆rG' for R_SDPTA | cytosol | - | - | -
log reactant concentration of M_26dap_LL_c | 5.70801 ∆rG' for R_SDPDS → 5.70801 ∆rG' for R_DAPE | cytosol | - | - | -
log reactant concentration of M_25dkglcn_c | → 5.70801 ∆rG' for R_DKGLCNR2y + 5.70801 ∆rG' for R_DKGLCNR1 + 5.70801 ∆rG' for R_DKGLCNR2x | cytosol | - | - | -
log reactant concentration of M_acorn_c | → 5.70801 ∆rG' for R_ACODA + 5.70801 ∆rG' for R_ACOTA | cytosol | - | - | -
log reactant concentration of M_h2mb4p_c | → 5.70801 ∆rG' for R_DMPPS + 5.70801 ∆rG' for R_IPDPS | cytosol | - | - | -
log reactant concentration of M_hom__L_c | → 5.70801 ∆rG' for R_HSK + 5.70801 ∆rG' for R_HSST + 5.70801 ∆rG' for R_HSDy + 5.70801 ∆rG' for R_HOMt2pp | cytosol | - | - | -
log reactant concentration of M_hom__L_p | 5.70801 ∆rG' for R_HOMt2pp + 5.70801 ∆rG' for R_HOMtex → | cytosol | - | - | -
log reactant concentration of M_phom_c | 5.70801 ∆rG' for R_HSK → 5.70801 ∆rG' for R_THRS | cytosol | - | - | -
log reactant concentration of M_thr__L_c | 5.70801 ∆rG' for R_THRS + 5.70801 ∆rG' for R_THRabcpp + 5.70801 ∆rG' for R_THRt2rpp → 5.70801 ∆rG' for R_THRD + 5.70801 ∆rG' for R_THRD_L + 5.70801 ∆rG' for R_THRt2pp + 5.70801 ∆rG' for R_THRA | cytosol | - | - | -
log reactant concentration of M_2obut_c | 5.70801 ∆rG' for R_THRD_L → 5.70801 ∆rG' for R_ACHBS + 5.70801 ∆rG' for R_OBTFL | cytosol | - | - | -
log reactant concentration of M_thr__L_p | 5.70801 ∆rG' for R_PTHRpp + 5.70801 ∆rG' for R_THRtex + 5.70801 ∆rG' for R_THRt2pp → 5.70801 ∆rG' for R_THRabcpp + 5.70801 ∆rG' for R_THRt2rpp | cytosol | - | - | -
log reactant concentration of M_urdglyc_c | → 5.70801 ∆rG' for R_UGLYCH + 5.70801 ∆rG' for R_URDGLYCD | cytosol | - | - | -
log reactant concentration of M_oxur_c | 5.70801 ∆rG' for R_URDGLYCD → 5.70801 ∆rG' for R_OXAMTC | cytosol | - | - | -
log reactant concentration of M_26dap__M_p | 5.70801 ∆rG' for R_26DAHtex → 5.70801 ∆rG' for R_DAPabcpp | cytosol | - | - | -
log reactant concentration of M_3hcinnm_p | 5.70801 ∆rG' for R_HCINNMtex → 5.70801 ∆rG' for R_HCINNMt2rpp | cytosol | - | - | -
log reactant concentration of M_3hcinnm_c | 5.70801 ∆rG' for R_HCINNMt2rpp → 5.70801 ∆rG' for R_3HCINNMH | cytosol | - | - | -
log reactant concentration of M_3hpppn_p | 5.70801 ∆rG' for R_HPPPNtex → 5.70801 ∆rG' for R_HPPPNt2rpp | cytosol | - | - | -
log reactant concentration of M_3hpppn_c | 5.70801 ∆rG' for R_HPPPNt2rpp → 5.70801 ∆rG' for R_3HPPPNH | cytosol | - | - | -
log reactant concentration of M_ac_p | 5.70801 ∆rG' for R_ACtex → 5.70801 ∆rG' for R_ACt2rpp | cytosol | - | - | -
log reactant concentration of M_acald_p | 5.70801 ∆rG' for R_ACALDtex → 5.70801 ∆rG' for R_ACALDtpp | cytosol | - | - | -
log reactant concentration of M_acmana_p | 5.70801 ∆rG' for R_ACMANAtex → 5.70801 ∆rG' for R_ACMANAptspp | cytosol | - | - | -
log reactant concentration of M_acmum_p | 5.70801 ∆rG' for R_ACMUMtex → 5.70801 ∆rG' for R_ACMUMptspp | cytosol | - | - | -
log reactant concentration of M_fum_p | 5.70801 ∆rG' for R_FUMtex → 5.70801 ∆rG' for R_SUCFUMtpp + 5.70801 ∆rG' for R_FUMt2_2pp + 5.70801 ∆rG' for R_FUMt2_3pp + 5.70801 ∆rG' for R_FUMt1pp | cytosol | - | - | -
log reactant concentration of M_sucr_p | 5.70801 ∆rG' for R_SUCRtex → 5.70801 ∆rG' for R_SUCptspp | cytosol | - | - | -
log reactant concentration of M_so4_p | 5.70801 ∆rG' for R_SO4tex → 5.70801 ∆rG' for R_SULabcpp + 5.70801 ∆rG' for R_SO4t2pp | cytosol | - | - | -
log reactant concentration of M_tsul_p | 5.70801 ∆rG' for R_TSULtex → 5.70801 ∆rG' for R_TSULabcpp | cytosol | - | - | -
log reactant concentration of M_tartr__L_p | 5.70801 ∆rG' for R_TARTRtex → 5.70801 ∆rG' for R_TARTRt7pp | cytosol | - | - | -
log reactant concentration of M_S2hglut_c | → 5.70801 ∆rG' for R_AHGDx + 5.70801 ∆rG' for R_SHGO | cytosol | - | - | -
log reactant concentration of M_taur_p | 5.70801 ∆rG' for R_TAURtex → 5.70801 ∆rG' for R_TAURabcpp | cytosol | - | - | -
log reactant concentration of M_taur_c | 5.70801 ∆rG' for R_TAURabcpp → 5.70801 ∆rG' for R_TAUDO | cytosol | - | - | -
log reactant concentration of M_nmn_p | 5.70801 ∆rG' for R_NMNtex → 5.70801 ∆rG' for R_NMNt7pp + 5.70801 ∆rG' for R_NMNPtpp | cytosol | - | - | -
log reactant concentration of M_nmn_c | 5.70801 ∆rG' for R_NADDP + 5.70801 ∆rG' for R_NMNPtpp → 5.70801 ∆rG' for R_NMNAT + 5.70801 ∆rG' for R_NMNDA + 5.70801 ∆rG' for R_NMNN | cytosol | - | - | -
log reactant concentration of M_ncam_c | 5.70801 ∆rG' for R_NADN + 5.70801 ∆rG' for R_NMNt7pp + 5.70801 ∆rG' for R_NMNN → 5.70801 ∆rG' for R_NNAM | cytosol | - | - | -
log reactant concentration of M_glyald_p | 5.70801 ∆rG' for R_GLYALDtex → 5.70801 ∆rG' for R_GLYALDtpp | cytosol | - | - | -
log reactant concentration of M_glyald_c | 5.70801 ∆rG' for R_GLYALDtpp → 5.70801 ∆rG' for R_ALCD19 | cytosol | - | - | -
log reactant concentration of M_akg_p | 5.70801 ∆rG' for R_AKGtex → 5.70801 ∆rG' for R_AKGt2rpp | cytosol | - | - | -
log reactant concentration of M_xyl__D_p | 5.70801 ∆rG' for R_XYLtex → 5.70801 ∆rG' for R_XYLt2pp + 5.70801 ∆rG' for R_XYLabcpp | cytosol | - | - | -
log reactant concentration of M_xyl__D_c | 5.70801 ∆rG' for R_XYLt2pp + 5.70801 ∆rG' for R_XYLabcpp → 5.70801 ∆rG' for R_XYLI1 | cytosol | - | - | -